Betaproteobacteria_bacterium (AuReMe/HoloInteract): D-galactonate degradation
Organism: Betaproteobacteria bacterium
3 reactions and 3 genes.

reaction | equation | compartment | EC | gene rule | PMID
galactonate dehydratase | D-galactonate => H2O + 2-dehydro-3-deoxy-D-galactonate | cytosol | - | IPN24_07700 | -
2-dehydro-3-deoxygalactonokinase | 2-dehydro-3-deoxy-D-galactonate + ATP => H+ + 2-dehydro-3-deoxy-D-galactonate 6-phosphate + ADP | cytosol | - | IPN24_15575 | -
2-dehydro-3-deoxy-6-phosphogalactonate aldolase | 2-dehydro-3-deoxy-D-galactonate 6-phosphate <=> D-glyceraldehyde 3-phosphate + pyruvate | cytosol | - | IPN24_15570 | -